One subsystem of Path2Models BMID000000141293, a genome-scale metabolic model of Ureaplasma parvum serovar 3 (strain ATCC 700970): 1 reaction and 1 gene.
The model assigns no subsystems; reactions are grouped by the KEGG pathway of their KEGG reaction, so a group may be only a fragment of its pathway. Arrows are two-way because the pipeline did not curate directions.

reaction | equation | compartment | EC | gene rule | PMID
2-Phospho-D-glycerate 2,3-phosphomutase | 3-phospho-D-glycerate <=> 2-phospho-D-glycerate | intracellular | 5.4.2.1, 5.4.2.4 | UU182 | -

Subsystem: Glycine, serine and threonine metabolism